Path2Models BMID000000142797: Aminoacyl-tRNA biosynthesis
Organism: Pectobacterium sp. (strain SCC3193)
25 reactions and 26 genes.
The model assigns no subsystems; reactions are grouped by the KEGG pathway of their KEGG reaction, so a group may be only a fragment of its pathway. Arrows are two-way because the pipeline did not curate directions.

1. selenophosphate:L-seryl-tRNASec selenium transferase, EC 2.9.1.1
   H(+) + phosphate + L-selenocysteinyl-tRNA(Sec) ⇌ selenophosphate + L-seryl-tRNA(Sec)  (intracellular)
   Genes: W5S_0809

2. L-serine:tRNASec ligase (AMP-forming), EC 6.1.1.11
   H(+) + ATP + L-serine + tRNA(Sec) ⇌ diphosphate(3-) + AMP + L-seryl-tRNA(Sec)  (intracellular)
   Genes: W5S_1935

3. L-glutamate:tRNA(Glu) ligase (AMP-forming), EC 6.1.1.17, 6.1.1.24
   ATP + L-glutamate + tRNA(Glu) ⇌ diphosphate(3-) + AMP + L-glutamyl-tRNA(Glu)  (intracellular)
   Genes: W5S_1099

4. Glu-tRNA(Gln):L-glutamine amido-ligase(ADP-forming), EC 6.3.5.7
   H2O + ATP + L-glutamine zwitterion + L-glutamyl-tRNA(Glu) ⇌ 2 H(+) + ADP + L-glutamate + Gln-tRNA(Gln) + phosphate  (intracellular)
   Genes: W5S_3609

5. L-Glutamine:tRNA(Gln) ligase (AMP-forming), EC 6.1.1.18
   H(+) + diphosphate(3-) + AMP + Gln-tRNA(Gln) ⇌ ATP + L-glutamine zwitterion + tRNA(Gln)  (intracellular)
   Genes: W5S_3118

6. Asp-tRNA(Asn):L-glutamine amido-ligase (ADP-forming), EC 6.3.5.6
   H2O + ATP + L-glutamine zwitterion + L-aspartyl-tRNA(Asn) ⇌ 2 H(+) + ADP + L-glutamate + Asn-tRNA(Asn) + phosphate  (intracellular)
   Genes: W5S_3609

7. L-Asparagine:tRNA(Asn) ligase (AMP-forming), EC 6.1.1.22
   H(+) + diphosphate(3-) + AMP + Asn-tRNA(Asn) ⇌ L-asparagine zwitterion + ATP + tRNA(Asn)  (intracellular)
   Genes: W5S_2004

8. L-Isoleucine:tRNA(Ile) ligase (AMP-forming), EC 6.1.1.5
   H(+) + diphosphate(3-) + AMP + L-isoleucyl-tRNA(Ile) ⇌ L-isoleucine zwitterion + ATP + tRNA(Ile)  (intracellular)
   Genes: W5S_3995

9. L-Histidine:tRNA(His) ligase (AMP-forming), EC 6.1.1.21
   H(+) + diphosphate(3-) + AMP + L-histidyl-tRNA(His) ⇌ L-histidine zwitterion + ATP + tRNA(His)  (intracellular)
   Genes: W5S_1169

10. L-Phenylalanine:tRNA(Ala) ligase (AMP-forming), EC 6.1.1.20
   H(+) + diphosphate(3-) + AMP + L-phenylalanyl-tRNA(Phe) ⇌ ATP + tRNA(Phe) + L-phenylalanine  (intracellular)
   Genes: W5S_2125 or W5S_2126

11. L-Arginine:tRNA(Arg) ligase (AMP-forming), EC 6.1.1.19
   2 H(+) + diphosphate(3-) + AMP + Arg-tRNA(Arg) ⇌ ATP + L-argininium(1+) + tRNA(Arg)  (intracellular)
   Genes: W5S_2031

12. L-Cysteine:tRNA(Cys) ligase (AMP-forming), EC 6.1.1.16
   H(+) + ATP + L-cysteine zwitterion + tRNA(Cys) ⇌ diphosphate(3-) + AMP + L-cysteinyl-tRNA(Cys)  (intracellular)
   Genes: W5S_1251

13. glycine:tRNA(Gly) ligase (AMP-forming), EC 6.1.1.14
   H(+) + diphosphate(3-) + AMP + glycyl-tRNA(Gly) ⇌ glycine + ATP + tRNA(Gly)  (intracellular)
   Genes: W5S_4627 or W5S_4628

14. L-Aspartate:tRNA(Asp) ligase (AMP-forming), EC 6.1.1.12, 6.1.1.23
   ATP + L-aspartate(1-) + tRNA(Asp) ⇌ diphosphate(3-) + AMP + L-aspartyl-tRNA(Asn)  (intracellular)
   Genes: W5S_2044

15. L-Serine:tRNA(Ser) ligase (AMP-forming), EC 6.1.1.11
   H(+) + diphosphate(3-) + AMP + L-seryl-tRNA(Ser) ⇌ ATP + L-serine + tRNA(Ser)  (intracellular)
   Genes: W5S_1935

16. L-Methionine:tRNAMet ligase (AMP-forming), EC 6.1.1.10
   H(+) + diphosphate(3-) + AMP + Met-tRNA(Met) ⇌ ATP + L-methionine zwitterion + tRNA(Met)  (intracellular)
   Genes: W5S_3033

17. L-Valine:tRNAVal ligase (AMP-forming), EC 6.1.1.9
   H(+) + diphosphate(3-) + AMP + L-valyl-tRNA(Val) ⇌ L-valine zwitterion + ATP + tRNA(Val)  (intracellular)
   Genes: W5S_0453

18. L-Alanine:tRNA(Ala) ligase (AMP-forming), EC 6.1.1.7
   H(+) + diphosphate(3-) + AMP + Ala-tRNA(Ala) ⇌ ATP + L-alanine zwitterion + tRNA(Ala)  (intracellular)
   Genes: W5S_1008

19. L-Lysine:tRNALys ligase (AMP-forming), EC 6.1.1.6
   H(+) + ATP + L-lysinium(1+) + MNXM95609 ⇌ diphosphate(3-) + AMP + L-lysyl-tRNA(Lys)  (intracellular)
   Genes: W5S_0772 or W5S_4091

20. L-Leucine:tRNA(Leu) ligase (AMP-forming), EC 6.1.1.4
   H(+) + diphosphate(3-) + AMP + Leu-tRNA(Leu) ⇌ L-leucine zwitterion + ATP + tRNA(Leu)  (intracellular)
   Genes: W5S_3142

21. L-Threonine:tRNA(Thr) ligase (AMP-forming), EC 6.1.1.3
   H(+) + diphosphate(3-) + AMP + L-threonyl-tRNA(Thr) ⇌ L-threonine zwitterion + ATP + tRNA(Thr)  (intracellular)
   Genes: W5S_2121

22. L-Tryptophan -tRNA(Trp) ligase (AMP-forming), EC 6.1.1.2
   H(+) + diphosphate(3-) + AMP + L-tryptophyl-tRNA(Trp) ⇌ ATP + tRNA(Trp) + L-tryptophan zwitterion  (intracellular)
   Genes: W5S_4212

23. L-Tyrosine:tRNA(Tyr) ligase (AMP-forming), EC 6.1.1.1
   H(+) + diphosphate(3-) + AMP + L-tyrosyl-tRNA(Tyr) ⇌ ATP + L-tyrosine zwitterion + tRNA(Tyr)  (intracellular)
   Genes: W5S_2632

24. L-proline:tRNA(Pro) ligase (AMP-forming), EC 6.1.1.15
   H(+) + diphosphate(3-) + AMP + L-prolyl-tRNA(Pro) ⇌ L-proline + ATP + tRNA(Pro)  (intracellular)
   Genes: W5S_3645

25. 10-Formyltetrahydrofolate:L-methionyl-tRNA N-formyltransferase, EC 2.1.2.9
   (6S)-5,6,7,8-tetrahydrofolate + N-formylmethionyl-tRNA(fMet) ⇌ 10-formyltetrahydrofolate(2-) + Met-tRNA(Met)  (intracellular)
   Genes: W5S_4130

Genes: W5S_0809, W5S_4130, W5S_1099, W5S_3995, W5S_2004, W5S_1169, W5S_2125, W5S_2126, W5S_2031, W5S_3118, W5S_1251, W5S_4627, W5S_4628, W5S_2044, W5S_1935, W5S_3033, W5S_0453, W5S_1008, W5S_0772, W5S_4091, W5S_3142, W5S_2121, W5S_4212, W5S_2632, W5S_3645, W5S_3609